999409.3 (emmamglass/ProbioticsAndWomensHealth): Inositol phosphate metabolism
Organism: [Clostridium] clostridioforme 90B1
6 reactions and 13 genes.
The model file names no subsystems; reactions are grouped by the subsystem or pathway that their identifiers have in BiGG, VMH, KEGG or MetaCyc, so a group may be only a fragment of its pathway.
The model names genes by KEGG entries, such as acac:EYQ97_04335. These are probably homologs, not this organism's own genes.

reaction | equation | compartment | EC | gene rule | PMID
D-Chiro-Inositol:Nad+ Oxidoreductase | (+)-chiro-inositol + NAD ⇌ (2R,3R,4S,5S,6R)-2,3,4,5,6-pentahydroxycyclohexanone + NADH + H+ | cytosol | 1.1.1.18, 1.1.1.369 | acac:EYQ97_04335 or ntr:B0W44_10820 or cale:FDN13_09930 or mup:A0256_12720 | -
1D-myo-Inositol 1-phosphate phosphohydrolase | Inositol 1-phosphate + H2O → Phosphate + L-Inositol | cytosol | 3.1.3.25 | cbol:CGC65_18265 or lacy:A4V08_00195 | -
1D-myo-Inositol 4-phosphate phosphohydrolase | Inositol 4-phosphate + H2O → Phosphate + L-Inositol | cytosol | 3.1.3.25 | cbol:CGC65_18265 or lacy:A4V08_00195 | -
scyllo-inositol:NADP+ oxidoreductase | scyllo-Inositol + NADP ⇌ NADPH + H+ + 2-Inosose | cytosol | 1.1.1.-, 1.1.1.371 | src:M271_30420 or lacy:A4V08_17515 or lacy:A4V08_01590 | -
2,4,6/3,5-Pentahydroxycyclohexanone hydro-lyase | 2-Inosose → DKDI + H2O | cytosol | 4.2.1.44 | slq:M495_12450 or rjg:CCGE525_37655 or fbt:D770_02260 | -
5-Deoxy-Glucuranate Isomerase | 5-Deoxy glucuronic acid ⇌ DKH | cytosol | 5.3.1.- | cbol:CGC65_29150 | -

Genes: slq:M495_12450, rjg:CCGE525_37655, fbt:D770_02260, acac:EYQ97_04335, ntr:B0W44_10820, cale:FDN13_09930, mup:A0256_12720, cbol:CGC65_18265, lacy:A4V08_00195, src:M271_30420, lacy:A4V08_17515, lacy:A4V08_01590, cbol:CGC65_29150